One subsystem of 2015_04_28_model (marichards/methanococcus), a genome-scale metabolic model of an organism or community that the file does not name: 9 reactions and 4 genes.
The model file names no subsystems; reactions are grouped by the subsystem or pathway that their identifiers have in BiGG, VMH, KEGG or MetaCyc, so a group may be only a fragment of its pathway.

1. 5-amino-6-(5-phosphoribitylamino)uracil:NADP+ 1'-oxidoreductase, EC 1.1.1.193
   NADP + 5-Amino-6-5-phosphoribitylaminouracil <-> H + NADPH + 5-Amino-6-5-phosphoribosylaminouracil  (cytosol)
   Genes: mmp1348

2. 3,4-Dihydroxy-2-butanone 4-phosphate synthase, EC 4.1.99.12
   D-Ribulose5-phosphate -> H + Formate + 3-4-dihydroxy-2-butanone4-phosphate  (cytosol)
   Genes: mmp0183

3. 6,7-Dimethyl-8-(1-D-ribityl)lumazine:6,7-dimethyl-8-(1-D-ribityl), EC 2.5.1.9
   4-1-D-Ribitylamino-5-aminouracil + 3-4-dihydroxy-2-butanone4-phosphate <-> H + 2 H2O + Phosphate + 6-7-Dimethyl-8-1-D-ribityllumazine  (cytosol)
   Genes: mmp0050

4. 6,7-Dimethyl-8-(1-D-ribityl)lumazine:6,7-dimethyl-8-(1-D-ribityl), EC 2.5.1.9
   2 6-7-Dimethyl-8-1-D-ribityllumazine -> 4-1-D-Ribitylamino-5-aminouracil + Riboflavin  (cytosol)
   Genes: mmp0180

5. ATP:riboflavin 5'-phosphotransferase, EC 2.7.1.26
   Riboflavin + ATP -> ADP + FMN  (cytosol)

6. ATP:FMN adenylyltransferase, EC 2.7.7.2
   ATP + FMN -> PPi + FAD  (cytosol)

7. GTP 7,8-8,9-dihydrolase (pyrophosphate-forming), EC 3.5.4.25
   3 H2O + GTP -> H + Formate + PPi + 2_5-Diamino-6-5'-phosphoribosylamino-4-pyrimidineone  (cytosol)
   Genes: mmp0183

8. 2,5-Diamino-6-hydroxy-4-(5-phosphoribosylamino)-pyrimidine, EC 3.5.4.26
   H + H2O + 2_5-Diamino-6-5'-phosphoribosylamino-4-pyrimidineone -> NH3 + 5-Amino-6-5-phosphoribosylaminouracil  (cytosol)
   Genes: mmp1348

9. pyrimidine phosphatase, EC 3.1.3.-
   H2O + 5-Amino-6-5-phosphoribitylaminouracil -> H + Phosphate + 4-1-D-Ribitylamino-5-aminouracil  (cytosol)

Genes: mmp0180, mmp1348, mmp0050, mmp0183

Subsystem: Riboflavin metabolism